Sphingolipid metabolism in Escherichia coli NCCP15658
Subsystem of AGORA2 Escherichia coli NCCP15658, a genome-scale metabolic model of Escherichia coli NCCP15658, version 2.01. It holds 13 reactions and 8 genes.

reaction | equation | compartment | EC | gene rule | PMID
N-Acetyl-D-galactosaminyl-(N-acetylneuraminyl)-D-galactosyl-D-glucosylceramide Hydrolase | N-Acetyl-D-galactosaminyl-1,4-beta-N-acetylneuraminyl-2,3-alpha-D- galactosyl-1,4-beta-D-glucosylceramide + H2O <=> N-acetylneuraminate + GA2 | cytosol | - | WP_000871478.1 | -
(N-Acetylneuraminyl)-D-galactosyl-D-glucosylceramide hydrolase | beta-D-Galactosyl-1,4-beta-D-glucosylceramide + N-acetylneuraminate <=> alpha-N-acetylneuraminosyl-(2->3)-beta-D-galactosyl-(1->4)-beta-D-glucosylceramide(1-) + H2O | cytosol | - | WP_000871478.1 | -
beta-D-Galactosyl-1,4-beta-D-glucosylceramide galactohydrolase | beta-D-Galactosyl-1,4-beta-D-glucosylceramide + H2O <=> D-Galactose + D-glucosyl-N-acylsphingosine | cytosol | - | WAI_RS0101975 or WP_000177948.1 | -
beta-D-Galactosyl-1,4-beta-D-glucosylceramide galactohydrolase | beta-D-Galactosyl-1,4-beta-D-glucosylceramide + H2O <=> beta D-Galactose + D-glucosyl-N-acylsphingosine | cytosol | - | WAI_RS0101975 or WP_000177948.1 | -
Phosphatidate Phosphatase | ceramide 1-phosphate(2-) + H2O => N-acylsphingosine + phosphate | cytosol | 3.1.3.4 | WP_001302045.1 | -
Sphingomyelin Synthase (Homo Sapiens) | N-acylsphingosine + Phosphatidylcholine => diglyceride + sphingomyelin betaine | cytosol | - | WP_000461646.1 | -
Sphingomyelin Phosphodiesterase | H2O + sphingomyelin betaine => choline phosphate(1-) + N-acylsphingosine + H+ | cytosol | 3.1.4.12 | WAI_RS0125785 | -
S-Adenosyl-L-Methionine:Phosphodimethylethanolamine N-Methyltransferase | Phosphodimethylethanolamine + S-Adenosyl-L-methionine <=> S-Adenosyl-L-homocysteine + choline phosphate(1-) | cytosol | 2.1.1.103 | WP_000138984.1 | -
S-Adenosyl-L-Methionine:Methylethanolamine Phosphate N-Methyltransferase | N-methylethanolaminium phosphate(1-) + S-Adenosyl-L-methionine <=> Phosphodimethylethanolamine + S-Adenosyl-L-homocysteine + 2 H+ | cytosol | 2.1.1.103 | WP_000138984.1 | -
Phosphatidate Phosphatase | H2O + sphingosine 1-phosphate(1-) => phosphate + sphingosine(1+) | cytosol | 3.1.3.4 | WP_001302045.1 | -
Sialidase, Cytosol (Neu2) | N-acetylneuraminosyl-D-galactosyl-N-acetyl-D-galactosaminyl-(N-acetylneuraminosyl)-D-galactosyl-D-glucosylceramide dianion + H2O => N-acetylneuraminate + ganglioside GM1 | cytosol | - | WP_000871478.1 | -
Serine C-Palmitoyltransferase | H+ + Palmitoyl-CoA (n-C16:0CoA) + L-serine => (2S)-1-hydroxy-3-oxooctadecan-2-aminium + CO2 + CoA | cytosol | 2.3.1.50 | WP_000184851.1 | -
3-Sn-Phosphatidate Phosphohydrolase Sphingolipid Metabolism | H2O + (2S,3R)-2-azaniumyl-3-hydroxyoctadecyl phosphate => phosphate + sphinganine(1+) | cytosol | 3.1.3.4 | WP_001302045.1 | -

Genes: WP_000871478.1, WAI_RS0101975, WP_000177948.1, WP_001302045.1, WAI_RS0125785, WP_000184851.1, WP_000461646.1, WP_000138984.1